melibiose degradation in an organism or community that the file does not name
Subsystem of GCF_000154205.1_ASM15420v1_genomic (zimmmermann-kogadeeva-group/GEMsembler), a genome-scale metabolic model of an organism or community that the file does not name. It holds 30 reactions and 3 genes.

- H2O + Galactosylglycerol → Glycerol + Galactose in the cytosol. Galactosylglycerol galactohydrolase (EC 3.2.1.22), encoded by NZ_DS362232.1_42325_40730 or NZ_DS362244.1_146219_148258 or NZ_DS362247.1_331570_333330. KEGG R01104; MetaNetX MNXR100115.
- H2O + Galactinol → Galactose + L-Inositol in the cytosol. 3-O-alpha-D-Galactosyl-1D-myo-inositol galactohydrolase (EC 3.2.1.22), encoded by NZ_DS362232.1_42325_40730 or NZ_DS362244.1_146219_148258 or NZ_DS362247.1_331570_333330. KEGG R01194, R06093; MetaNetX MNXR99984.
- H2O + Epimelibiose → Galactose + D-Mannose in the cytosol. Epimelibiose galactohydrolase (EC 3.2.1.22), encoded by NZ_DS362232.1_42325_40730 or NZ_DS362244.1_146219_148258 or NZ_DS362247.1_331570_333330. KEGG R01329, R06142; MetaNetX MNXR97918.
- H2O + Melibiitol → Galactose + Sorbitol in the cytosol. Melibiitol galactohydrolase (EC 3.2.1.22), encoded by NZ_DS362232.1_42325_40730 or NZ_DS362244.1_146219_148258 or NZ_DS362247.1_331570_333330. KEGG R02926; MetaNetX MNXR101463.
- H2O + Stachyose → Galactose + Melitose in the cytosol. a-galactosidase (stachyose) (EC 3.2.1.22), encoded by NZ_DS362232.1_42325_40730 or NZ_DS362244.1_146219_148258 or NZ_DS362247.1_331570_333330. KEGG R03634, R06152; MetaNetX MNXR100010.
- H2O + Melitose → Sucrose + Galactose in the cytosol. Raffinose galactohydrolase (EC 3.2.1.22), encoded by NZ_DS362232.1_42325_40730 or NZ_DS362244.1_146219_148258 or NZ_DS362247.1_331570_333330. KEGG R01103, R06070; MetaNetX MNXR103419.
- H2O + Melitose → Sucrose + beta D-Galactose in the cytosol. Raffinose galactohydrolase (EC 3.2.1.22), encoded by NZ_DS362232.1_42325_40730 or NZ_DS362244.1_146219_148258 or NZ_DS362247.1_331570_333330.
- H2O + Melitose → Sucrose + alpha-D-Galactose in the cytosol. Raffinose galactohydrolase (EC 3.2.1.22), encoded by NZ_DS362232.1_42325_40730 or NZ_DS362244.1_146219_148258 or NZ_DS362247.1_331570_333330.
- H2O + Digalactosylceramide ⇌ Cerebroside + Galactose in the cytosol. alpha-galactosidase, putative / melibiase, putative / alpha-D-galactoside galactohydrolase, putative (EC 3.2.1.22), encoded by NZ_DS362232.1_42325_40730 or NZ_DS362244.1_146219_148258 or NZ_DS362247.1_331570_333330.
- H2O + DGDG ⇌ Galactose + MGDG in the cytosol. alpha-galactosidase, putative / melibiase, putative / alpha-D-galactoside galactohydrolase, putative (EC 3.2.1.22), encoded by NZ_DS362232.1_42325_40730 or NZ_DS362244.1_146219_148258 or NZ_DS362247.1_331570_333330.
- H2O + Manninotriose → Galactose + Melibiose in the cytosol. rxn03838 (EC 3.2.1.22), encoded by NZ_DS362232.1_42325_40730 or NZ_DS362244.1_146219_148258 or NZ_DS362247.1_331570_333330. KEGG R05549, R06096; MetaNetX MNXR101747.
- H2O + Melibiose → D-Glucose + Galactose in the cytosol. melibiose galactohydrolase (EC 3.2.1.22), encoded by NZ_DS362232.1_42325_40730 or NZ_DS362244.1_146219_148258 or NZ_DS362247.1_331570_333330. KEGG R01101, R06091; MetaNetX MNXR97317.
- H2O + Melibiose → beta-D-Glucose + alpha-D-Galactose in the cytosol. alpha-D-galactosidase (EC 3.2.1.22), encoded by NZ_DS362232.1_42325_40730 or NZ_DS362244.1_146219_148258 or NZ_DS362247.1_331570_333330.
- H2O + Melibiose → ALPHA-D-GLUCOSE + alpha-D-Galactose in the cytosol. melibiose galactohydrolase (EC 3.2.1.22), encoded by NZ_DS362232.1_42325_40730 or NZ_DS362244.1_146219_148258 or NZ_DS362247.1_331570_333330.
- H2O + Digalactosylceramide → Galactose + Cerebroside in the cytosol. Digalactosylceramide galactohydrolase (EC 3.2.1.22), encoded by NZ_DS362232.1_42325_40730 or NZ_DS362244.1_146219_148258 or NZ_DS362247.1_331570_333330.
- H2O + DGDG → Galactose + MGDG in the cytosol. Digalactosyl-diacylglycerol galactohydrolase (EC 3.2.1.22), encoded by NZ_DS362232.1_42325_40730 or NZ_DS362244.1_146219_148258 or NZ_DS362247.1_331570_333330. KEGG R04470; MetaNetX MNXR108908.
- H2O + Galactosylglycerol → Glycerol + beta D-Galactose in the cytosol. Galactosylglycerol galactohydrolase (EC 3.2.1.22), encoded by NZ_DS362232.1_42325_40730 or NZ_DS362244.1_146219_148258 or NZ_DS362247.1_331570_333330.
- H2O + Galactosylglycerol → Glycerol + alpha-D-Galactose in the cytosol. Galactosylglycerol galactohydrolase (EC 3.2.1.22), encoded by NZ_DS362232.1_42325_40730 or NZ_DS362244.1_146219_148258 or NZ_DS362247.1_331570_333330.
- H2O + Galactinol → L-Inositol + beta D-Galactose in the cytosol. 1-alpha-D-Galactosyl-myo-inositol galactohydrolase (EC 3.2.1.22), encoded by NZ_DS362232.1_42325_40730 or NZ_DS362244.1_146219_148258 or NZ_DS362247.1_331570_333330.
- H2O + Galactinol → L-Inositol + alpha-D-Galactose in the cytosol. 1-alpha-D-Galactosyl-myo-inositol galactohydrolase (EC 3.2.1.22), encoded by NZ_DS362232.1_42325_40730 or NZ_DS362244.1_146219_148258 or NZ_DS362247.1_331570_333330.
- H2O + Epimelibiose → alpha-D-Galactose + ALPHA-D-MANNOSE in the cytosol. Epimelibiose galactohydrolase (EC 3.2.1.22), encoded by NZ_DS362232.1_42325_40730 or NZ_DS362244.1_146219_148258 or NZ_DS362247.1_331570_333330.
- H2O + Melibiitol → Sorbitol + beta D-Galactose in the cytosol. Melibiitol galactohydrolase (EC 3.2.1.22), encoded by NZ_DS362232.1_42325_40730 or NZ_DS362244.1_146219_148258 or NZ_DS362247.1_331570_333330.
- H2O + Melibiitol → Sorbitol + alpha-D-Galactose in the cytosol. Melibiitol galactohydrolase (EC 3.2.1.22), encoded by NZ_DS362232.1_42325_40730 or NZ_DS362244.1_146219_148258 or NZ_DS362247.1_331570_333330.
- H2O + Stachyose → Melitose + beta D-Galactose in the cytosol. R03634 (EC 3.2.1.22), encoded by NZ_DS362232.1_42325_40730 or NZ_DS362244.1_146219_148258 or NZ_DS362247.1_331570_333330.
- H2O + Stachyose → Melitose + alpha-D-Galactose in the cytosol. R03634 (EC 3.2.1.22), encoded by NZ_DS362232.1_42325_40730 or NZ_DS362244.1_146219_148258 or NZ_DS362247.1_331570_333330.
- H2O + Digalactosylceramide → beta D-Galactose + Cerebroside in the cytosol. Digalactosylceramide galactohydrolase (EC 3.2.1.22), encoded by NZ_DS362232.1_42325_40730 or NZ_DS362244.1_146219_148258 or NZ_DS362247.1_331570_333330.
- H2O + Digalactosylceramide → Cerebroside + alpha-D-Galactose in the cytosol. Digalactosylceramide galactohydrolase (EC 3.2.1.22), encoded by NZ_DS362232.1_42325_40730 or NZ_DS362244.1_146219_148258 or NZ_DS362247.1_331570_333330.
- H2O + 2,3-Di-O-acyl-1-O-(6-O-alpha-D-galactosyl-beta-D-galactosyl)-D- glycerol → beta D-Galactose + MGDG in the cytosol. Digalactosyl-diacylglycerol galactohydrolase (EC 3.2.1.22), encoded by NZ_DS362232.1_42325_40730 or NZ_DS362244.1_146219_148258 or NZ_DS362247.1_331570_333330.
- H2O + 2,3-Di-O-acyl-1-O-(6-O-alpha-D-galactosyl-beta-D-galactosyl)-D- glycerol → MGDG + alpha-D-Galactose in the cytosol. Digalactosyl-diacylglycerol galactohydrolase (EC 3.2.1.22), encoded by NZ_DS362232.1_42325_40730 or NZ_DS362244.1_146219_148258 or NZ_DS362247.1_331570_333330.
- H2O + Manninotriose → Melibiose + alpha-D-Galactose in the cytosol. R05549 (EC 3.2.1.22), encoded by NZ_DS362232.1_42325_40730 or NZ_DS362244.1_146219_148258 or NZ_DS362247.1_331570_333330.